Pathway: Biosynthesis of secondary metabolites - Haloferax larsenii (part 1 of 2)
KEGG pathway hls01110
Organism: Haloferax larsenii (Prokaryotes > Archaea > Methanobacteriota > Haloferax)
Projected from a reference pathway through KEGG orthologs, so not all of it need apply to this organism.
Class: Pathway map

## Valine/isoleucine biosynthesis, pyruvate => valine / 2-oxobutanoate => isoleucine (module M00019, complete in this genome)
(1) Pyruvate <=> (S)-2-Acetolactate. (S)-2-Acetolactate + CO2 <=> 2 Pyruvate (R00226, EC 2.2.1.6). Catalysed by acetolactate synthase I/II/III large subunit: ilvB (KU306_12600), KU306_18795; acetolactate synthase I/III small subunit: ilvN (KU306_12595).
(2) (S)-2-Acetolactate <=> 3-Hydroxy-3-methyl-2-oxobutanoic acid (R05071, EC 1.1.1.86). Catalysed by ketol-acid reductoisomerase: ilvC (KU306_12590).
(3) 3-Hydroxy-3-methyl-2-oxobutanoic acid <=> (R)-2,3-Dihydroxy-3-methylbutanoate. (R)-2,3-Dihydroxy-3-methylbutanoate + NADP+ <=> 3-Hydroxy-3-methyl-2-oxobutanoic acid + NADPH + H+ (R04440, EC 1.1.1.86). Catalysed by ketol-acid reductoisomerase: ilvC.
- Alternative to steps 2-3: (S)-2-Acetolactate => (R)-2,3-Dihydroxy-3-methylbutanoate. (R)-2,3-Dihydroxy-3-methylbutanoate + NADP+ <=> (S)-2-Acetolactate + NADPH + H+ (R04439, EC 1.1.1.86). Catalysed by ketol-acid reductoisomerase: ilvC.
(4) (R)-2,3-Dihydroxy-3-methylbutanoate <=> 3-Methyl-2-oxobutanoic acid. (R)-2,3-Dihydroxy-3-methylbutanoate <=> 3-Methyl-2-oxobutanoic acid + H2O (R04441, EC 4.2.1.9). Catalysed by dihydroxy-acid dehydratase: ilvD (KU306_15425).
(5) 3-Methyl-2-oxobutanoic acid <=> L-Valine. L-Valine + 2-Oxoglutarate <=> 3-Methyl-2-oxobutanoic acid + L-Glutamate (R01214, EC 2.6.1.42). Catalysed by branched-chain amino acid aminotransferase: KU306_06340, KU306_08090.
(6) New starting compound: 2-Oxobutanoate <=> (S)-2-Aceto-2-hydroxybutanoate. Pyruvate + 2-Oxobutanoate <=> (S)-2-Aceto-2-hydroxybutanoate + CO2 (R08648, EC 2.2.1.6). Catalysed by acetolactate synthase I/II/III large subunit: ilvB, KU306_18795; acetolactate synthase I/III small subunit: ilvN.
(7) (S)-2-Aceto-2-hydroxybutanoate <=> (R)-3-Hydroxy-3-methyl-2-oxopentanoate (R05069, EC 1.1.1.86). Catalysed by ketol-acid reductoisomerase: ilvC.
(8) (R)-3-Hydroxy-3-methyl-2-oxopentanoate <=> (R)-2,3-Dihydroxy-3-methylpentanoate. (R)-2,3-Dihydroxy-3-methylpentanoate + NADP+ <=> (R)-3-Hydroxy-3-methyl-2-oxopentanoate + NADPH + H+ (R05068, EC 1.1.1.86). Catalysed by ketol-acid reductoisomerase: ilvC.
(9) (R)-2,3-Dihydroxy-3-methylpentanoate <=> (S)-3-Methyl-2-oxopentanoic acid. (R)-2,3-Dihydroxy-3-methylpentanoate <=> (S)-3-Methyl-2-oxopentanoic acid + H2O (R05070, EC 4.2.1.9). Catalysed by dihydroxy-acid dehydratase: ilvD.
(10) (S)-3-Methyl-2-oxopentanoic acid <=> L-Isoleucine. L-Isoleucine + 2-Oxoglutarate <=> (S)-3-Methyl-2-oxopentanoic acid + L-Glutamate (R02199, EC 2.6.1.42). Catalysed by branched-chain amino acid aminotransferase: KU306_06340, KU306_08090.

## C5 isoprenoid biosynthesis, mevalonate pathway, archaea (module M00849, complete in this genome)
(1) Acetyl-CoA <=> Acetoacetyl-CoA. 2 Acetyl-CoA <=> CoA + Acetoacetyl-CoA (R00238, EC 2.3.1.16, 2.3.1.9). Catalysed by acetyl-CoA C-acetyltransferase: KU306_08750, KU306_09720, KU306_18760, KU306_18770; acetyl-CoA acyltransferase: KU306_18770, KU306_02990.
(2) Acetoacetyl-CoA + Acetyl-CoA <=> (S)-3-Hydroxy-3-methylglutaryl-CoA. (S)-3-Hydroxy-3-methylglutaryl-CoA + CoA <=> Acetyl-CoA + H2O + Acetoacetyl-CoA (R01978, EC 2.3.3.10). Catalysed by hydroxymethylglutaryl-CoA synthase: KU306_00990.
(3) (S)-3-Hydroxy-3-methylglutaryl-CoA <=> (R)-Mevalonate. (R)-Mevalonate + CoA + 2 NADP+ <=> (S)-3-Hydroxy-3-methylglutaryl-CoA + 2 NADPH + 2 H+ (R02082, EC 1.1.1.34). Catalysed by hydroxymethylglutaryl-CoA reductase (NADPH): hmgA (KU306_00025).
(4) (R)-Mevalonate <=> (R)-5-Phosphomevalonate. ATP + (R)-Mevalonate <=> ADP + (R)-5-Phosphomevalonate (R02245, EC 2.7.1.36). Catalysed by mevalonate kinase: mvk (KU306_14750).
(5) (R)-5-Phosphomevalonate <=> trans-Anhydromevalonate 5-phosphate. Reaction R12894. No gene is listed for this step.
(6) trans-Anhydromevalonate 5-phosphate <=> Isopentenyl phosphate. Reaction R12895. No gene is listed for this step.
- Alternative to steps 5-6: (R)-5-Phosphomevalonate <=> Isopentenyl phosphate. (R)-5-Phosphomevalonate + ATP <=> Isopentenyl phosphate + ADP + Orthophosphate + CO2 (R10561, EC 4.1.1.99). Catalysed by phosphomevalonate decarboxylase: KU306_11920.
(7) From the product of step 3: (R)-Mevalonate <=> (R)-Mevalonate 3-phosphate. Reaction R10779. No gene is listed for this step.
(8) (R)-Mevalonate 3-phosphate <=> (R)-Mevalonate 3,5-bisphosphate. Reaction R10780. No gene is listed for this step.
(9) (R)-Mevalonate 3,5-bisphosphate <=> Isopentenyl phosphate. Reaction R10781. No gene is listed for this step.
(10) Isopentenyl phosphate <=> Isopentenyl diphosphate. ATP + Isopentenyl phosphate <=> ADP + Isopentenyl diphosphate (R10093, EC 2.7.4.26). Catalysed by isopentenyl phosphate kinase: KU306_14745.
(11) Isopentenyl diphosphate <=> Dimethylallyl diphosphate (R01123, EC 5.3.3.2). Catalysed by isopentenyl-diphosphate Delta-isomerase: KU306_00715.

## Tryptophan biosynthesis, chorismate => tryptophan (module M00023, complete in this genome)
(1) Chorismate <=> Anthranilate. Chorismate + Ammonia <=> Anthranilate + Pyruvate + H2O (R00985, EC 4.1.3.27). Catalysed by anthranilate synthase component I: trpE (KU306_00375), KU306_08100; anthranilate synthase component II: KU306_00370, KU306_08095. Alternatively: Chorismate + L-Glutamine <=> Anthranilate + Pyruvate + L-Glutamate (R00986, EC 4.1.3.27). Catalysed by anthranilate synthase component I: trpE, KU306_08100; anthranilate synthase component II: KU306_00370, KU306_08095.
(2) Anthranilate <=> N-(5-Phospho-D-ribosyl)anthranilate. N-(5-Phospho-D-ribosyl)anthranilate + Diphosphate <=> Anthranilate + 5-Phospho-alpha-D-ribose 1-diphosphate (R01073, EC 2.4.2.18). Catalysed by anthranilate phosphoribosyltransferase: trpD (KU306_00385), KU306_01885.
(3) N-(5-Phospho-D-ribosyl)anthranilate <=> 1-(2-Carboxyphenylamino)-1-deoxy-D-ribulose 5-phosphate (R03509, EC 5.3.1.24). Catalysed by phosphoribosylanthranilate isomerase: KU306_00380.
(4) 1-(2-Carboxyphenylamino)-1-deoxy-D-ribulose 5-phosphate <=> Indoleglycerol phosphate. 1-(2-Carboxyphenylamino)-1-deoxy-D-ribulose 5-phosphate <=> Indoleglycerol phosphate + CO2 + H2O (R03508, EC 4.1.1.48). Catalysed by indole-3-glycerol phosphate synthase: KU306_08470.
(5) Indoleglycerol phosphate <=> L-Tryptophan. L-Serine + Indoleglycerol phosphate <=> L-Tryptophan + D-Glyceraldehyde 3-phosphate + H2O (R02722, EC 4.2.1.20). Catalysed by tryptophan synthase alpha chain: trpA (KU306_08480); tryptophan synthase beta chain: trpB (KU306_08475), trpB (KU306_17360).

## Threonine biosynthesis, aspartate => homoserine => threonine (module M00018, complete in this genome)
(1) L-Aspartate <=> 4-Phospho-L-aspartate. ATP + L-Aspartate <=> ADP + 4-Phospho-L-aspartate (R00480, EC 2.7.2.4). Catalysed by aspartate kinase: KU306_04685.
(2) 4-Phospho-L-aspartate <=> L-Aspartate 4-semialdehyde. L-Aspartate 4-semialdehyde + Orthophosphate + NADP+ <=> 4-Phospho-L-aspartate + NADPH + H+ (R02291, EC 1.2.1.11). Catalysed by aspartate-semialdehyde dehydrogenase: asd (KU306_00595).
(3) L-Aspartate 4-semialdehyde <=> L-Homoserine. L-Homoserine + NAD+ <=> L-Aspartate 4-semialdehyde + NADH + H+ (R01773, EC 1.1.1.3). Catalysed by homoserine dehydrogenase: KU306_06495. Alternatively: L-Homoserine + NADP+ <=> L-Aspartate 4-semialdehyde + NADPH + H+ (R01775, EC 1.1.1.3). Catalysed by homoserine dehydrogenase: KU306_06495.
(4) L-Homoserine <=> O-Phospho-L-homoserine. ATP + L-Homoserine <=> ADP + O-Phospho-L-homoserine (R01771, EC 2.7.1.39). Catalysed by homoserine kinase: KU306_01555.
(5) O-Phospho-L-homoserine <=> L-Threonine. O-Phospho-L-homoserine + H2O <=> L-Threonine + Orthophosphate (R01466, EC 4.2.3.1). Catalysed by threonine synthase: thrC (KU306_04390), KU306_06930, KU306_08650.

## Bacterioruberin biosynthesis, archaea, lycopene => bacterioruberin (module M01041, complete in this genome)
(1) Lycopene <=> Dihydroisopentenyldehydrorhodopin. Dimethylallyl diphosphate + Lycopene + H2O <=> Dihydroisopentenyldehydrorhodopin + Diphosphate (R12285, EC 2.5.1.150). Catalysed by lycopene elongase/hydratase (dihydrobisanhydrobacterioruberin-forming): KU306_00325.
(2) Dihydroisopentenyldehydrorhodopin <=> Isopentenyldehydrorhodopin. Dihydroisopentenyldehydrorhodopin + Acceptor <=> Isopentenyldehydrorhodopin + Reduced acceptor (R12708, EC 1.3.99.37). Catalysed by 1-hydroxy-2-isopentenylcarotenoid 3,4-desaturase: crtI (KU306_00320).
(3) Isopentenyldehydrorhodopin <=> Dihydrobisanhydrobacterioruberin. Dimethylallyl diphosphate + Isopentenyldehydrorhodopin + H2O <=> Dihydrobisanhydrobacterioruberin + Diphosphate (R12286, EC 2.5.1.150). Catalysed by lycopene elongase/hydratase (dihydrobisanhydrobacterioruberin-forming): KU306_00325.
(4) Dihydrobisanhydrobacterioruberin <=> Bisanhydrobacterioruberin. Dihydrobisanhydrobacterioruberin + Acceptor <=> Bisanhydrobacterioruberin + Reduced acceptor (R12709, EC 1.3.99.37). Catalysed by 1-hydroxy-2-isopentenylcarotenoid 3,4-desaturase: crtI.
(5) Bisanhydrobacterioruberin <=> Monoanhydrobacterioruberin. Monoanhydrobacterioruberin <=> Bisanhydrobacterioruberin + H2O (R12712, EC 4.2.1.161). Catalysed by bisanhydrobacterioruberin hydratase: KU306_00330.
(6) Monoanhydrobacterioruberin <=> Bacterioruberin. Bacterioruberin <=> Monoanhydrobacterioruberin + H2O (R12711, EC 4.2.1.161). Catalysed by bisanhydrobacterioruberin hydratase: KU306_00330.

## Glyoxylate cycle (module M00012, complete in this genome)
(1) Acetyl-CoA + Oxaloacetate <=> Citrate. Citrate + CoA <=> Acetyl-CoA + H2O + Oxaloacetate (R00351, EC 2.3.3.1, 2.3.3.5). Catalysed by citrate synthase: KU306_12505; 2-methylcitrate synthase: KU306_06910.
(2) Citrate <=> cis-Aconitate. Citrate <=> cis-Aconitate + H2O (R01325, EC 4.2.1.3). Catalysed by aconitate hydratase A / 2-methylisocitrate dehydratase: KU306_02750, KU306_07260.
(3) cis-Aconitate <=> Isocitrate. Isocitrate <=> cis-Aconitate + H2O (R01900, EC 4.2.1.3). Catalysed by aconitate hydratase A / 2-methylisocitrate dehydratase: KU306_02750, KU306_07260.
(4) Isocitrate <=> Glyoxylate. Isocitrate <=> Succinate + Glyoxylate (R00479, EC 4.1.3.1). Catalysed by isocitrate/methylisocitrate lyase: aceA (KU306_02600).
(5) Acetyl-CoA + Glyoxylate => (S)-Malate. L-Malyl-CoA <=> Acetyl-CoA + Glyoxylate (R00473, EC 4.1.3.24). Catalysed by bifunctional (S)-malyl-CoA lyase/thioesterase: KU306_02605. Then: L-Malyl-CoA + H2O <=> (S)-Malate + CoA (R10612, EC 3.1.2.30). Catalysed by bifunctional (S)-malyl-CoA lyase/thioesterase: KU306_02605.
(6) (S)-Malate <=> Oxaloacetate. (S)-Malate + NAD+ <=> Oxaloacetate + NADH + H+ (R00342, EC 1.1.1.37). Catalysed by malate dehydrogenase: KU306_04620.

## Leucine biosynthesis, 2-oxoisovalerate => 2-oxoisocaproate (module M00432, complete in this genome)
(1) 3-Methyl-2-oxobutanoic acid + Acetyl-CoA <=> alpha-Isopropylmalate. alpha-Isopropylmalate + CoA <=> Acetyl-CoA + 3-Methyl-2-oxobutanoic acid + H2O (R01213, EC 2.3.3.13). Catalysed by 2-isopropylmalate synthase: KU306_12605.
(2) alpha-Isopropylmalate <=> (2R,3S)-3-Isopropylmalate. alpha-Isopropylmalate <=> 2-Isopropylmaleate + H2O (R03968, EC 4.2.1.33). Catalysed by 3-isopropylmalate/(R)-2-methylmalate dehydratase large subunit: leuC (KU306_12580); 3-isopropylmalate/(R)-2-methylmalate dehydratase small subunit: leuD (KU306_12575). Then: (2R,3S)-3-Isopropylmalate <=> 2-Isopropylmaleate + H2O (R04001, EC 4.2.1.33). Catalysed by 3-isopropylmalate/(R)-2-methylmalate dehydratase large subunit: leuC; 3-isopropylmalate/(R)-2-methylmalate dehydratase small subunit: leuD.
(3) (2R,3S)-3-Isopropylmalate => 4-Methyl-2-oxopentanoate. (2R,3S)-3-Isopropylmalate + NAD+ <=> (2S)-2-Isopropyl-3-oxosuccinate + NADH + H+ (R04426, EC 1.1.1.85). Catalysed by 3-isopropylmalate dehydrogenase: leuB (KU306_12570). Then: 4-Methyl-2-oxopentanoate + CO2 <=> (2S)-2-Isopropyl-3-oxosuccinate (R01652). Non-enzymatic.

## Heme biosynthesis, archaea, siroheme => heme (module M00847, complete in this genome)
(1) Siroheme <=> 12,18-Didecarboxysiroheme. Siroheme <=> 12,18-Didecarboxysiroheme + 2 CO2 (R12000, EC 4.1.1.111). Catalysed by siroheme decarboxylase: KU306_01685, KU306_01880.
(2) 12,18-Didecarboxysiroheme <=> Fe-coproporphyrin III (R12001). Catalysed by Fe-coproporphyrin III synthase: KU306_10290.
(3) Fe-coproporphyrin III <=> Heme. Fe-coproporphyrin III + 2 S-Adenosyl-L-methionine <=> Heme + 2 CO2 + 2 5'-Deoxyadenosine + 2 L-Methionine (R12002, EC 1.3.98.6). Catalysed by AdoMet-dependent heme synthase: KU306_18095. Alternatively: Fe-coproporphyrin III + 2 Hydrogen peroxide <=> Heme + 2 CO2 + 4 H2O (R11522, EC 1.3.98.5). Catalysed by hydrogen peroxide-dependent heme synthase: KU306_03270.

## C10-C20 isoprenoid biosynthesis, bacteria (module M00364, complete in this genome)
(1) Dimethylallyl diphosphate + Isopentenyl diphosphate <=> Geranyl diphosphate. Dimethylallyl diphosphate + Isopentenyl diphosphate <=> Diphosphate + Geranyl diphosphate (R01658, EC 2.5.1.1). Catalysed by geranylgeranyl diphosphate synthase, type I: KU306_06210, KU306_14945.
(2) Geranyl diphosphate + Isopentenyl diphosphate <=> trans,trans-Farnesyl diphosphate. Geranyl diphosphate + Isopentenyl diphosphate <=> Diphosphate + trans,trans-Farnesyl diphosphate (R02003, EC 2.5.1.10). Catalysed by geranylgeranyl diphosphate synthase, type I: KU306_06210, KU306_14945.
(3) trans,trans-Farnesyl diphosphate + Isopentenyl diphosphate <=> Geranylgeranyl diphosphate. trans,trans-Farnesyl diphosphate + Isopentenyl diphosphate <=> Diphosphate + Geranylgeranyl diphosphate (R02061, EC 2.5.1.29). Catalysed by geranylgeranyl diphosphate synthase, type I: KU306_06210, KU306_14945.

## Cysteine biosynthesis, serine => cysteine (module M00021, complete in this genome)
(1) L-Serine <=> O-Acetyl-L-serine. L-Serine + Acetyl-CoA <=> O-Acetyl-L-serine + CoA (R00586, EC 2.3.1.30). Catalysed by serine O-acetyltransferase: KU306_02385.
(2) O-Acetyl-L-serine + Hydrogen sulfide <=> L-Cysteine. O-Acetyl-L-serine + Hydrogen sulfide <=> L-Cysteine + Acetate (R00897, EC 2.5.1.47). Catalysed by cysteine synthase: KU306_12235, KU306_13350.

## Histidine biosynthesis, PRPP => histidine (module M00026, partly present)
(1) 5-Phospho-alpha-D-ribose 1-diphosphate <=> 1-(5-Phospho-D-ribosyl)-ATP. 1-(5-Phospho-D-ribosyl)-ATP + Diphosphate <=> ATP + 5-Phospho-alpha-D-ribose 1-diphosphate (R01071, EC 2.4.2.17). Catalysed by ATP phosphoribosyltransferase: hisG (KU306_05440).
(2) 1-(5-Phospho-D-ribosyl)-ATP <=> Phosphoribosyl-AMP. 1-(5-Phospho-D-ribosyl)-ATP + H2O <=> Phosphoribosyl-AMP + Diphosphate (R04035, EC 3.6.1.31). Catalysed by phosphoribosyl-ATP pyrophosphohydrolase: hisE (KU306_06755).
(3) Phosphoribosyl-AMP <=> 5-(5-Phospho-D-ribosylaminoformimino)-1-(5-phosphoribosyl)-imidazole-4-carboxamide. Phosphoribosyl-AMP + H2O <=> 5-(5-Phospho-D-ribosylaminoformimino)-1-(5-phosphoribosyl)-imidazole-4-carboxamide (R04037, EC 3.5.4.19). Catalysed by phosphoribosyl-AMP cyclohydrolase: hisI (KU306_04525).
(4) 5-(5-Phospho-D-ribosylaminoformimino)-1-(5-phosphoribosyl)-imidazole-4-carboxamide <=> N-(5'-Phospho-D-1'-ribulosylformimino)-5-amino-1-(5''-phospho-D-ribosyl)-4-imidazolecarboxamide (R04640, EC 5.3.1.16). Catalysed by phosphoribosylformimino-5-aminoimidazole carboxamide ribotide isomerase: KU306_04505.
(5) N-(5'-Phospho-D-1'-ribulosylformimino)-5-amino-1-(5''-phospho-D-ribosyl)-4-imidazolecarboxamide <=> D-erythro-1-(Imidazol-4-yl)glycerol 3-phosphate. N-(5'-Phospho-D-1'-ribulosylformimino)-5-amino-1-(5''-phospho-D-ribosyl)-4-imidazolecarboxamide + L-Glutamine <=> D-erythro-1-(Imidazol-4-yl)glycerol 3-phosphate + 1-(5'-Phosphoribosyl)-5-amino-4-imidazolecarboxamide + L-Glutamate (R04558, EC 4.3.2.10). Catalysed by imidazole glycerol-phosphate synthase subunit HisF: hisF (KU306_09825); imidazole glycerol-phosphate synthase subunit HisH: hisH (KU306_06825).
(6) D-erythro-1-(Imidazol-4-yl)glycerol 3-phosphate <=> 3-(Imidazol-4-yl)-2-oxopropyl phosphate. D-erythro-1-(Imidazol-4-yl)glycerol 3-phosphate <=> 3-(Imidazol-4-yl)-2-oxopropyl phosphate + H2O (R03457, EC 4.2.1.19). Catalysed by imidazoleglycerol-phosphate dehydratase: hisB (KU306_04490).
(7) 3-(Imidazol-4-yl)-2-oxopropyl phosphate <=> L-Histidinol phosphate. L-Histidinol phosphate + 2-Oxoglutarate <=> 3-(Imidazol-4-yl)-2-oxopropyl phosphate + L-Glutamate (R03243, EC 2.6.1.9). Catalysed by histidinol-phosphate aminotransferase: hisC (KU306_11225).
(8) L-Histidinol phosphate <=> L-Histidinol. Reaction R03013. No gene is listed for this step.
(9) L-Histidinol <=> L-Histidinal. L-Histidinol + NAD+ <=> L-Histidinal + NADH + H+ (R03012, EC 1.1.1.23). Catalysed by histidinol dehydrogenase: hisD (KU306_15205).
(10) L-Histidinal <=> L-Histidine. L-Histidinal + H2O + NAD+ <=> L-Histidine + NADH + H+ (R01163, EC 1.1.1.23). Catalysed by histidinol dehydrogenase: hisD.

## Lysine biosynthesis, DAP aminotransferase pathway, aspartate => lysine (module M00527, partly present)
(1) L-Aspartate <=> 4-Phospho-L-aspartate. Reaction R00480 (KU306_04685), as in step 1 of module M00018.
(2) 4-Phospho-L-aspartate <=> L-Aspartate 4-semialdehyde. Reaction R02291 (asd), as in step 2 of module M00018.
(3) L-Aspartate 4-semialdehyde <=> (2S,4S)-4-Hydroxy-2,3,4,5-tetrahydrodipicolinate. L-Aspartate 4-semialdehyde + Pyruvate <=> (2S,4S)-4-Hydroxy-2,3,4,5-tetrahydrodipicolinate + H2O (R10147, EC 4.3.3.7). Catalysed by 4-hydroxy-tetrahydrodipicolinate synthase: dapA (KU306_10195).
(4) (2S,4S)-4-Hydroxy-2,3,4,5-tetrahydrodipicolinate <=> 2,3,4,5-Tetrahydrodipicolinate. 2,3,4,5-Tetrahydrodipicolinate + NAD+ + H2O <=> (2S,4S)-4-Hydroxy-2,3,4,5-tetrahydrodipicolinate + NADH + H+ (R04198, EC 1.17.1.8). Catalysed by 4-hydroxy-tetrahydrodipicolinate reductase: dapB (KU306_10190). Alternatively: 2,3,4,5-Tetrahydrodipicolinate + NADP+ + H2O <=> (2S,4S)-4-Hydroxy-2,3,4,5-tetrahydrodipicolinate + NADPH + H+ (R04199, EC 1.17.1.8). Catalysed by 4-hydroxy-tetrahydrodipicolinate reductase: dapB.
(5) 2,3,4,5-Tetrahydrodipicolinate <=> LL-2,6-Diaminoheptanedioate. Reaction R07613. No gene is listed for this step.
(6) LL-2,6-Diaminoheptanedioate <=> meso-2,6-Diaminoheptanedioate (R02735, EC 5.1.1.7). Catalysed by diaminopimelate epimerase: dapF (KU306_10175).
(7) meso-2,6-Diaminoheptanedioate <=> L-Lysine. meso-2,6-Diaminoheptanedioate <=> L-Lysine + CO2 (R00451, EC 4.1.1.20). Catalysed by diaminopimelate decarboxylase: lysA (KU306_10180).

## Heme biosynthesis, plants and bacteria, glutamate => heme (module M00121, partly present)
(1) L-Glutamate <=> L-Glutamyl-tRNA(Glu). tRNA(Glu) + L-Glutamate + ATP <=> L-Glutamyl-tRNA(Glu) + Diphosphate + AMP (R05578, EC 6.1.1.17). Catalysed by glutamyl-tRNA synthetase: KU306_14940.
(2) L-Glutamyl-tRNA(Glu) <=> (S)-4-Amino-5-oxopentanoate. L-Glutamyl-tRNA(Glu) + NADPH + H+ <=> (S)-4-Amino-5-oxopentanoate + tRNA(Glu) + NADP+ (R04109, EC 1.2.1.70). Catalysed by glutamyl-tRNA reductase: hemA (KU306_01695).
(3) (S)-4-Amino-5-oxopentanoate <=> 5-Aminolevulinate. 5-Aminolevulinate <=> (S)-4-Amino-5-oxopentanoate (R02272, EC 5.4.3.8). Catalysed by glutamate-1-semialdehyde 2,1-aminomutase: KU306_05040.
(4) 5-Aminolevulinate <=> Porphobilinogen. 2 5-Aminolevulinate <=> Porphobilinogen + 2 H2O (R00036, EC 4.2.1.24). Catalysed by porphobilinogen synthase: hemB (KU306_05065).
(5) Porphobilinogen <=> Hydroxymethylbilane. 4 Porphobilinogen + H2O <=> Hydroxymethylbilane + 4 Ammonia (R00084, EC 2.5.1.61). Catalysed by hydroxymethylbilane synthase: hemC (KU306_05030).
(6) Hydroxymethylbilane <=> Uroporphyrinogen III. Hydroxymethylbilane <=> Uroporphyrinogen III + H2O (R03165, EC 4.2.1.75). Catalysed by uroporphyrinogen-III synthase: KU306_05020.
(7) Uroporphyrinogen III <=> Coproporphyrinogen III. Reaction R03197. No gene is listed for this step.
(8) Coproporphyrinogen III <=> Protoporphyrinogen IX. Reaction R03220 or R06895. No gene is listed for this step.
(9) Protoporphyrinogen IX <=> Protoporphyrin. Protoporphyrinogen IX + 3 Quinone <=> Protoporphyrin + 3 Hydroquinone (R09489, EC 1.3.5.3). Catalysed by menaquinone-dependent protoporphyrinogen oxidase: KU306_15235.
(10) Protoporphyrin <=> Heme. Reaction R00310. No gene is listed for this step.

## Siroheme biosynthesis, glutamyl-tRNA => siroheme (module M00846, partly present)
(1) L-Glutamyl-tRNA(Glu) <=> (S)-4-Amino-5-oxopentanoate. Reaction R04109 (hemA), as in step 2 of module M00121.
(2) (S)-4-Amino-5-oxopentanoate <=> 5-Aminolevulinate. Reaction R02272 (KU306_05040), as in step 3 of module M00121.
(3) 5-Aminolevulinate <=> Porphobilinogen. Reaction R00036 (hemB), as in step 4 of module M00121.
(4) Porphobilinogen <=> Hydroxymethylbilane. Reaction R00084 (hemC), as in step 5 of module M00121.
(5) Hydroxymethylbilane <=> Uroporphyrinogen III. Reaction R03165 (KU306_05020), as in step 6 of module M00121.
(6) Uroporphyrinogen III <=> Precorrin 2. 2 S-Adenosyl-L-methionine + Uroporphyrinogen III <=> 2 S-Adenosyl-L-homocysteine + Precorrin 2 (R03194, EC 2.1.1.107). Catalysed by uroporphyrin-III C-methyltransferase: cobA (KU306_05025).
(7) Precorrin 2 <=> Sirohydrochlorin. Precorrin 2 + NAD+ <=> Sirohydrochlorin + NADH + H+ (R03947, EC 1.3.1.76). Catalysed by precorrin-2 dehydrogenase: KU306_01690.
(8) Sirohydrochlorin <=> Siroheme. Reaction R02864. No gene is listed for this step.

## Menaquinone biosynthesis, chorismate (+ polyprenyl-PP) => menaquinol (module M00116, partly present)
(1) Chorismate <=> Isochorismate (R01717, EC 5.4.4.2). Catalysed by menaquinone-specific isochorismate synthase: KU306_12405.
(2) Isochorismate <=> 2-Succinyl-5-enolpyruvyl-6-hydroxy-3-cyclohexene-1-carboxylate. Isochorismate + 2-Oxoglutarate <=> 2-Succinyl-5-enolpyruvyl-6-hydroxy-3-cyclohexene-1-carboxylate + CO2 (R08165, EC 2.2.1.9). Catalysed by 2-succinyl-5-enolpyruvyl-6-hydroxy-3-cyclohexene-1-carboxylate synthase: menD (KU306_12400).
(3) 2-Succinyl-5-enolpyruvyl-6-hydroxy-3-cyclohexene-1-carboxylate <=> (1R,6R)-6-Hydroxy-2-succinylcyclohexa-2,4-diene-1-carboxylate. Reaction R08166. No gene is listed for this step.
(4) (1R,6R)-6-Hydroxy-2-succinylcyclohexa-2,4-diene-1-carboxylate <=> 2-Succinylbenzoate. 2-Succinylbenzoate + H2O <=> (1R,6R)-6-Hydroxy-2-succinylcyclohexa-2,4-diene-1-carboxylate (R04031, EC 4.2.1.113). Catalysed by o-succinylbenzoate synthase: menC (KU306_12360).
(5) 2-Succinylbenzoate <=> 2-Succinylbenzoyl-CoA. ATP + 2-Succinylbenzoate + CoA <=> AMP + Diphosphate + 2-Succinylbenzoyl-CoA (R04030, EC 6.2.1.26). Catalysed by o-succinylbenzoate---CoA ligase: menE (KU306_11675).
(6) 2-Succinylbenzoyl-CoA <=> 1,4-Dihydroxy-2-naphthoyl-CoA. 2-Succinylbenzoyl-CoA <=> 1,4-Dihydroxy-2-naphthoyl-CoA + H2O (R07263, EC 4.1.3.36). Catalysed by naphthoate synthase: KU306_12380.
(7) 1,4-Dihydroxy-2-naphthoyl-CoA <=> 1,4-Dihydroxy-2-naphthoate. Reaction R07262. No gene is listed for this step.
(8) 1,4-Dihydroxy-2-naphthoate + all-trans-Polyprenyl diphosphate <=> Demethylmenaquinol. all-trans-Polyprenyl diphosphate + 1,4-Dihydroxy-2-naphthoate <=> Demethylmenaquinol + Diphosphate + CO2 (R10757, EC 2.5.1.74). Catalysed by 1,4-dihydroxy-2-naphthoate polyprenyltransferase: KU306_12365, KU306_14495.
(9) Demethylmenaquinol <=> Menaquinol. Reaction R09736. No gene is listed for this step.

## Shikimate pathway, phosphoenolpyruvate + erythrose-4P => chorismate (module M00022, partly present)
(1) Phosphoenolpyruvate + D-Erythrose 4-phosphate <=> 2-Dehydro-3-deoxy-D-arabino-heptonate 7-phosphate. Reaction R01826. No gene is listed for this step.
(2) 2-Dehydro-3-deoxy-D-arabino-heptonate 7-phosphate <=> 3-Dehydroquinate. Reaction R03083. No gene is listed for this step.
(3) 3-Dehydroquinate <=> 3-Dehydroshikimate. 3-Dehydroquinate <=> 3-Dehydroshikimate + H2O (R03084, EC 4.2.1.10). Catalysed by 3-dehydroquinate dehydratase I: KU306_08510.
(4) 3-Dehydroshikimate <=> Shikimate. Shikimate + NADP+ <=> 3-Dehydroshikimate + NADPH + H+ (R02413, EC 1.1.1.25). Catalysed by shikimate dehydrogenase: KU306_08110.
(5) Shikimate <=> Shikimate 3-phosphate. ATP + Shikimate <=> ADP + Shikimate 3-phosphate (R02412, EC 2.7.1.71). Catalysed by shikimate kinase: KU306_11435.
(6) Shikimate 3-phosphate <=> 5-O-(1-Carboxyvinyl)-3-phosphoshikimate. Phosphoenolpyruvate + Shikimate 3-phosphate <=> Orthophosphate + 5-O-(1-Carboxyvinyl)-3-phosphoshikimate (R03460, EC 2.5.1.19). Catalysed by 3-phosphoshikimate 1-carboxyvinyltransferase: aroA (KU306_11305).
(7) 5-O-(1-Carboxyvinyl)-3-phosphoshikimate <=> Chorismate. 5-O-(1-Carboxyvinyl)-3-phosphoshikimate <=> Chorismate + Orthophosphate (R01714, EC 4.2.3.5). Catalysed by chorismate synthase: aroC (KU306_11285).

## Ornithine-ammonia cycle (module M00978, partly present)
(1) Ammonia <=> L-Glutamine. ATP + L-Glutamate + Ammonia <=> ADP + Orthophosphate + L-Glutamine (R00253, EC 6.3.1.2). Catalysed by glutamine synthetase: glnA (KU306_05860).
(2) L-Glutamine <=> Carbamoyl phosphate. 2 ATP + L-Glutamine + HCO3- + H2O <=> 2 ADP + Orthophosphate + L-Glutamate + Carbamoyl phosphate (R00575, EC 6.3.5.5). Catalysed by carbamoyl-phosphate synthase large subunit: carB (KU306_01360); carbamoyl-phosphate synthase small subunit: carA (KU306_00725).
(3) Carbamoyl phosphate <=> L-Citrulline. Carbamoyl phosphate + L-Ornithine <=> Orthophosphate + L-Citrulline (R01398, EC 2.1.3.3). Catalysed by ornithine carbamoyltransferase: argF (KU306_04845).
(4) L-Citrulline <=> N-(L-Arginino)succinate. ATP + L-Citrulline + L-Aspartate <=> AMP + Diphosphate + N-(L-Arginino)succinate (R01954, EC 6.3.4.5). Catalysed by argininosuccinate synthase: KU306_04890.
(5) N-(L-Arginino)succinate <=> L-Arginine. N-(L-Arginino)succinate <=> Fumarate + L-Arginine (R01086, EC 4.3.2.1). Catalysed by argininosuccinate lyase: argH (KU306_04885).
(6) L-Arginine <=> CO2 + Ammonia. Reaction R13308. No gene is listed for this step.

## Pantothenate biosynthesis, valine/L-aspartate => pantothenate (module M00119, partly present)
(1) L-Valine <=> 3-Methyl-2-oxobutanoic acid. Reaction R01214 (KU306_06340, KU306_08090), as in step 5 of module M00019.
(2) 3-Methyl-2-oxobutanoic acid <=> 2-Dehydropantoate. 5,10-Methylenetetrahydrofolate + 3-Methyl-2-oxobutanoic acid + H2O <=> Tetrahydrofolate + 2-Dehydropantoate (R01226, EC 2.1.2.11). Catalysed by 3-methyl-2-oxobutanoate hydroxymethyltransferase: panB (KU306_15070).
(3) 2-Dehydropantoate <=> (R)-Pantoate. (R)-Pantoate + NADP+ <=> 2-Dehydropantoate + NADPH + H+ (R02472, EC 1.1.1.169). Catalysed by 2-dehydropantoate 2-reductase: KU306_04975.
(4) New starting compound: L-Aspartate <=> beta-Alanine. L-Aspartate <=> beta-Alanine + CO2 (R00489, EC 4.1.1.11). Catalysed by tyrosine decarboxylase / aspartate 1-decarboxylase: mfnA (KU306_08615).
(5) (R)-Pantoate + beta-Alanine <=> Pantothenate. Reaction R02473. No gene is listed for this step.

## Phenylalanine biosynthesis, chorismate => phenylpyruvate => phenylalanine (module M00024, partly present)
(1) Chorismate <=> Prephenate (R01715, EC 5.4.99.5). Catalysed by chorismate mutase: KU306_11430.
(2) Prephenate <=> Phenylpyruvate. Prephenate <=> Phenylpyruvate + H2O + CO2 (R01373, EC 4.2.1.51). Catalysed by prephenate dehydratase: pheA (KU306_06830).
(3) Phenylpyruvate <=> L-Phenylalanine. L-Phenylalanine + 2-Oxoglutarate <=> Phenylpyruvate + L-Glutamate (R00694, EC 2.6.1.1, 2.6.1.9). Catalysed by aspartate aminotransferase: KU306_09470, KU306_13070, KU306_16230; histidinol-phosphate aminotransferase: hisC.

## Further reactions
- trans,trans-Farnesyl diphosphate <=> Presqualene diphosphate. 2 trans,trans-Farnesyl diphosphate <=> Diphosphate + Presqualene diphosphate (R00702, EC 2.5.1.21). Catalysed by farnesyl-diphosphate farnesyltransferase: KU306_10410.
- Presqualene diphosphate <=> Squalene. Presqualene diphosphate + NADPH + H+ <=> Diphosphate + Squalene + NADP+ (R02872, EC 2.5.1.21). Catalysed by farnesyl-diphosphate farnesyltransferase: KU306_10410.
- 3-Oxo-OPC8-CoA <=> OPC6-CoA. OPC6-CoA + Acetyl-CoA <=> CoA + 3-Oxo-OPC8-CoA (R07891, EC 2.3.1.16). Catalysed by acetyl-CoA acyltransferase: KU306_18770, KU306_02990.
- 3-Oxo-OPC6-CoA <=> OPC4-CoA. OPC4-CoA + Acetyl-CoA <=> CoA + 3-Oxo-OPC6-CoA (R07895, EC 2.3.1.16). Catalysed by acetyl-CoA acyltransferase: KU306_18770, KU306_02990.
- 3-Oxo-OPC4-CoA <=> (+)-7-Isojasmonic acid CoA. (+)-7-Isojasmonic acid CoA + Acetyl-CoA <=> CoA + 3-Oxo-OPC4-CoA (R07899, EC 2.3.1.16). Catalysed by acetyl-CoA acyltransferase: KU306_18770, KU306_02990.
- Geranylgeranyl diphosphate <=> Prephytoene diphosphate. 2 Geranylgeranyl diphosphate <=> Diphosphate + Prephytoene diphosphate (R02065, EC 2.5.1.32). Catalysed by 15-cis-phytoene synthase: KU306_00335.
- Prephytoene diphosphate <=> 15-cis-Phytoene. Prephytoene diphosphate <=> Diphosphate + 15-cis-Phytoene (R04218, EC 2.5.1.32). Catalysed by 15-cis-phytoene synthase: KU306_00335.
- (5S,6S)-6-Amino-5-hydroxycyclohexa-1,3-diene-1-carboxylate <=> (1R,6S)-6-Amino-5-oxocyclohex-2-ene-1-carboxylate (R09707, EC 5.3.3.17). Catalysed by trans-2,3-dihydro-3-hydroxyanthranilate isomerase: KU306_05375.
- D-Ribulose 1,5-bisphosphate <=> 2-Phosphoglycolate + 3-Phospho-D-glycerate. D-Ribulose 1,5-bisphosphate + Oxygen <=> 3-Phospho-D-glycerate + 2-Phosphoglycolate (R03140, EC 4.1.1.39). Catalysed by ribulose-bisphosphate carboxylase large chain: rbcL (KU306_09440).
- 2-Phosphoglycolate <=> Glycolate. 2-Phosphoglycolate + H2O <=> Glycolate + Orthophosphate (R01334, EC 3.1.3.18). Catalysed by phosphoglycolate phosphatase: KU306_01715, KU306_15005; phosphoglycolate phosphatase: KU306_12760.
- Glyoxylate + L-Glutamate <=> 2-Oxoglutarate + Glycine. Glycine + 2-Oxoglutarate <=> Glyoxylate + L-Glutamate (R00372, EC 2.6.1.44). Catalysed by alanine-glyoxylate transaminase / serine-glyoxylate transaminase / serine-pyruvate transaminase: KU306_15220.
- Glycine <=> L-Serine. 5,10-Methylenetetrahydrofolate + Glycine + H2O <=> Tetrahydrofolate + L-Serine (R00945, EC 2.1.2.1). Catalysed by glycine hydroxymethyltransferase: KU306_14260.
- L-Serine + Glyoxylate <=> Hydroxypyruvate + Glycine (R00588, EC 2.6.1.45). Catalysed by alanine-glyoxylate transaminase / serine-glyoxylate transaminase / serine-pyruvate transaminase: KU306_15220.
- Glycine <=> Ammonia. Glycine + Tetrahydrofolate + NAD+ <=> 5,10-Methylenetetrahydrofolate + Ammonia + CO2 + NADH + H+ (R01221, EC 1.4.1.27). Catalysed by glycine cleavage system P protein (glycine dehydrogenase) subunit 1: gcvPA (KU306_01065); glycine cleavage system P protein (glycine dehydrogenase) subunit 2: gcvPB (KU306_01070); dihydrolipoyl dehydrogenase: lpdA (KU306_04340); glycine cleavage system T protein (aminomethyltransferase): gcvT (KU306_01055), KU306_06580; glycine cleavage system H protein: gcvH (KU306_01060).
- D-Ribulose 5-phosphate <=> L-3,4-Dihydroxybutan-2-one 4-phosphate. D-Ribulose 5-phosphate <=> L-3,4-Dihydroxybutan-2-one 4-phosphate + Formate (R07281, EC 4.1.99.12). Catalysed by 3,4-dihydroxy 2-butanone 4-phosphate synthase: ribB (KU306_06330).
- 5-Amino-6-(1-D-ribitylamino)uracil + L-3,4-Dihydroxybutan-2-one 4-phosphate <=> 6,7-Dimethyl-8-(D-ribityl)lumazine. 5-Amino-6-(1-D-ribitylamino)uracil + L-3,4-Dihydroxybutan-2-one 4-phosphate <=> 6,7-Dimethyl-8-(D-ribityl)lumazine + 2 H2O + Orthophosphate (R04457, EC 2.5.1.78). Catalysed by 6,7-dimethyl-8-ribityllumazine synthase: ribH (KU306_09475).
- 6,7-Dimethyl-8-(D-ribityl)lumazine <=> Riboflavin. 2 6,7-Dimethyl-8-(D-ribityl)lumazine <=> Riboflavin + 5-Amino-6-(1-D-ribitylamino)uracil (R00066, EC 2.5.1.9). Catalysed by riboflavin synthase: KU306_06645.
- FMN <=> FAD. ATP + FMN <=> Diphosphate + FAD (R00161, EC 2.7.7.2). Catalysed by FAD synthetase: KU306_09670.
